One subsystem of LPL_RA6 (Devlin-Moyer/macaw), a genome-scale metabolic model of Lactiplantibacillus plantarum WCFS1: 10 reactions and 7 genes.

reaction | equation | compartment | EC | gene rule | PMID
pyruvate:pyruvate acetaldehydetransferase (decarboxylating); | 2 Pyruvate -> CO2 + 2-Acetolactate | system | 2.2.1.6 | lp_1005 | -
(R)-Pantoate:NADP+ 2-oxidoreductase | NADP+ + (R)-Pantoate <-> NADPH + H+ + 2-Dehydropantoate | system | 1.1.1.169 | lp_2788 or lp_2532 | -
ATP:pantothenate 4'-phosphotransferase | ATP + Pantetheine -> ADP + Pantetheine 4'-phosphate | system | 2.7.1.33, 2.7.1.34 | lp_0913 | -
ATP:pantetheine-4'-phosphate adenylyltransferase | ATP + Pantetheine 4'-phosphate <-> Diphosphate + Dephospho-CoA | system | 2.7.7.3 | lp_2133 | -
ATP:dephospho-CoA 3'-phosphotransferase | ATP + Dephospho-CoA <-> ADP + CoA | system | 2.7.1.24 | lp_1510 | -
N-[(R)-4'-Phosphopantothenoyl]-L-cysteine carboxy-lyase | (R)-4'-Phosphopantothenoyl-L-cysteine <-> CO2 + Pantetheine 4'-phosphate | system | 4.1.1.36 | lp_1614 | -
ATP:pantothenate 4'-phosphotransferase | ATP + Pantothenate <-> ADP + D-4'-Phosphopantothenate | system | 2.7.1.33 | lp_0913 | -
(R)-4'-Phosphopantothenate:L-cysteine ligase | ATP + L-Cysteine + D-4'-Phosphopantothenate <-> Diphosphate + AMP + (R)-4'-Phosphopantothenoyl-L-cysteine | system | 6.3.2.5 | lp_1614 | -
(R)-4'-Phosphopantothenate:L-cysteine ligase | CTP + L-Cysteine + D-4'-Phosphopantothenate <-> Diphosphate + CMP + (R)-4'-Phosphopantothenoyl-L-cysteine | system | 6.3.2.5 | lp_1614 | -
ATP:pantothenate 4'-phosphotransferase | ATP + N-((R)-Pantothenoyl)-L-cysteine -> ADP + (R)-4'-Phosphopantothenoyl-L-cysteine | system | 2.7.1.33 | lp_0913 | -

Subsystem: Pantothenate and CoA biosynthesis